seleno-amino acid biosynthesis (plants) in an organism or community that the file does not name
Subsystem of output_orthofinder_from_HS (PaulineGHG/aucomana), a genome-scale metabolic model of an organism or community that the file does not name. It holds 3 reactions and 5 genes.

- seleno-L-homocysteine + 5-methyltetrahydropteroyl tri-L-glutamate → L-selenomethionine + tetrahydropteroyl tri-L-glutamate in the cytosol. 5-methyltetrahydropteroyltriglutamate-- homocysteine S-methyltransferase, encoded by EC042_4209.
- L-serine + acetyl-CoA → O-acetyl-L-serine + coenzyme A in the cytosol. serine O-acetyltransferase, encoded by EC042_3917.
- O-acetyl-L-serine + hydrogen selenide → L-selenocysteine + acetate + H+ in the cytosol. cysteine synthase A, encoded by (EC042_2718) or (EC042_2630) or (EC042_2623).

Genes: EC042_2718, EC042_2630, EC042_2623, EC042_4209, EC042_3917